Isoleucine degradation|Acetyl-CoA fermentation to Butyrate|Valine degradation|n-Phenylalkanoic acid degradation|Polyhydroxybutyrate metabolism in an organism or community that the file does not name
Subsystem of AB141P03Balanced (celawson87/reverseEcology), a genome-scale metabolic model of an organism or community that the file does not name. It holds 10 reactions and 1 gene.

1. (2S,3S)-3-hydroxy-2-methylbutanoyl-CoA:NAD+ oxidoreductase (rxn02933), EC 1.1.1.35, 1.1.1.178
   NAD + 2-methyl-3-hydroxy-butyryl-CoA <-> H+ + NADH + 2-Methylacetoacetyl-CoA  (cytoplasm)
   Genes: unknown gene and kb|g.236179.CDS.486

2. (S)-3-hydroxyacyl-CoA:NAD+ oxidoreductase (rxn04750), EC 1.1.1.35
   NAD + (3S)-3-Hydroxyadipyl-CoA <-> H+ + NADH + 3-Oxoadipyl-CoA  (cytoplasm)
   Genes: unknown gene and kb|g.236179.CDS.486

3. (S)-Hydroxydecanoyl-CoA:NAD+ oxidoreductase (rxn03244), EC 1.1.1.35, 1.1.1.211
   NAD + (S)-Hydroxydecanoyl-CoA <-> H+ + NADH + 3-Oxodecanoyl-CoA  (cytoplasm)
   Genes: unknown gene and kb|g.236179.CDS.486

4. (S)-3-Hydroxybutanoyl-CoA:NAD+ oxidoreductase (rxn01451), EC 1.1.1.35, 1.1.1.211
   NAD + (S)-3-Hydroxybutyryl-CoA <-> H+ + NADH + Acetoacetyl-CoA  (cytoplasm)
   Genes: unknown gene and kb|g.236179.CDS.486

5. (S)-3-Hydroxyhexadecanoyl-CoA:NAD+ oxidoreductase (rxn03239), EC 1.1.1.35, 1.1.1.211
   NAD + (S)-3-Hydroxyhexadecanoyl-CoA <-> H+ + NADH + 3-Oxopalmitoyl-CoA  (cytoplasm)
   Genes: unknown gene and kb|g.236179.CDS.486

6. (S)-Hydroxyoctanoyl-CoA:NAD+ oxidoreductase (rxn03246), EC 1.1.1.35, 1.1.1.211
   NAD + (S)-Hydroxyoctanoyl-CoA <-> H+ + NADH + 3-Oxooctanoyl-CoA  (cytoplasm)
   Genes: unknown gene and kb|g.236179.CDS.486

7. (S)-3-Hydroxydodecanoyl-CoA:NAD+ oxidoreductase (rxn03242), EC 1.1.1.35, 1.1.1.211
   NAD + (S)-3-Hydroxydodecanoyl-CoA <-> H+ + NADH + 3-Oxododecanoyl-CoA  (cytoplasm)
   Genes: unknown gene and kb|g.236179.CDS.486

8. 3-Hydroxy-2-methylpropanoate:NAD+ oxidoreductase (rxn01480), EC 1.1.1.31, 1.1.1.35
   NAD + 3-Hydroxyisobutyrate <-> H+ + NADH + 3-Oxo-2-methylpropanoate  (cytoplasm)
   Genes: kb|g.236179.CDS.486

9. (S)-Hydroxyhexanoyl-CoA:NAD+ oxidoreductase (rxn03249), EC 1.1.1.35, 1.1.1.211
   NAD + (S)-Hydroxyhexanoyl-CoA <-> H+ + NADH + 3-Oxohexanoyl-CoA  (cytoplasm)
   Genes: unknown gene and kb|g.236179.CDS.486

10. (S)-3-Hydroxytetradecanoyl-CoA:NAD+ oxidoreductase (rxn06777), EC 1.1.1.35, 1.1.1.211
   NAD + (S)-3-Hydroxytetradecanoyl-CoA <-> H+ + NADH + 3-Oxotetradecanoyl-CoA  (cytoplasm)
   Genes: unknown gene and kb|g.236179.CDS.486